Pentose phosphate pathway in Dorea longicatena DSM 13814
Subsystem of . (ModelSEED/MicrobiomeNotebooks), a genome-scale metabolic model of Dorea longicatena DSM 13814. It holds 9 reactions and 13 genes.
The model file names no subsystems; reactions are grouped by the subsystem or pathway that their identifiers have in BiGG, VMH, KEGG or MetaCyc, so a group may be only a fragment of its pathway.

1. 2-Deoxy-D-ribose 1-phosphate 1,5-phosphomutase (rxn01986_c0), EC 5.4.2.7
   deoxyribose-1-phosphate ⇌ deoxyribose-5-phosphate  (cytosol)
   Genes: KJIPPC_02080 or KJIPPC_10580

2. 2-deoxy-D-ribose-5-phosphate acetaldehyde-lyase (D-glyceraldehyde-3-phosphate-forming) (rxn00784_c0), EC 4.1.2.4
   deoxyribose-5-phosphate ⇌ Acetaldehyde + Glyceraldehyde3-phosphate  (cytosol)
   Genes: KJIPPC_10575

3. sedoheptulose-7-phosphate:D-glyceraldehyde-3-phosphate glyceronetransferase (rxn01333_c0), EC 2.2.1.2
   Glyceraldehyde3-phosphate + Sedoheptulose7-phosphate ⇌ D-fructose-6-phosphate + D-Erythrose4-phosphate  (cytosol)
   Genes: KJIPPC_00460

4. Sedoheptulose-7-phosphate:D-glyceraldehyde-3-phosphate glycolaldehyde transferase (rxn01200_c0), EC 2.2.1.1
   Glyceraldehyde3-phosphate + Sedoheptulose7-phosphate ⇌ ribose-5-phosphate + D-Xylulose5-phosphate  (cytosol)
   Genes: KJIPPC_00465 or KJIPPC_00470 or KJIPPC_00470 or KJIPPC_00465

5. D-ribose-5-phosphate aldose-ketose-isomerase (rxn00777_c0), EC 5.3.1.6
   ribose-5-phosphate ⇌ D-Ribulose5-phosphate  (cytosol)
   Genes: KJIPPC_10530 or KJIPPC_12140 or KJIPPC_12145

6. D-Ribulose-5-phosphate 3-epimerase (rxn01116_c0), EC 5.1.3.1
   D-Ribulose5-phosphate ⇌ D-Xylulose5-phosphate  (cytosol)
   Genes: KJIPPC_09950

7. D-Xylulose 5-phosphate D-glyceraldehyde-3-phosphate-lyase (adding phosphate; acetyl-phosphate-forming) (rxn01187_c0), EC 4.1.2.22, 4.1.2.9
   Phosphate + D-Xylulose5-phosphate → H2O + Glyceraldehyde3-phosphate + Acetylphosphate  (cytosol)
   Genes: KJIPPC_02870

8. ATP:D-ribose-5-phosphate diphosphotransferase (rxn00770_c0), EC 2.7.6.1
   ATP + ribose-5-phosphate ⇌ AMP + H+ + PRPP  (cytosol)
   Genes: KJIPPC_00325 or KJIPPC_06265

9. D-Ribose 1,5-phosphomutase (rxn00778_c0), EC 5.4.2.2, 5.4.2.7
   Ribose 1-phosphate ⇌ ribose-5-phosphate  (cytosol)
   Genes: KJIPPC_02080 or KJIPPC_10580

Genes: KJIPPC_10530, KJIPPC_12140, KJIPPC_12145, KJIPPC_09950, KJIPPC_00460, KJIPPC_02080, KJIPPC_10580, KJIPPC_10575, KJIPPC_00325, KJIPPC_06265, KJIPPC_02870, KJIPPC_00465, KJIPPC_00470